One subsystem of Path2Models BMID000000141888, a genome-scale metabolic model of Acidimicrobium ferrooxidans (strain DSM 10331 / JCM 15462 / NBRC 103882 / ICP): 38 reactions and 49 genes.
The model assigns no subsystems; reactions are grouped by the KEGG pathway of their KEGG reaction, so a group may be only a fragment of its pathway. Arrows are two-way because the pipeline did not curate directions.

reaction | equation | compartment | EC | gene rule | PMID
Acetyl-CoA:acetyl-CoA C-acetyltransferase | CoA + acetoacetyl-CoA(4-) ⇌ 2 acetyl-CoA(4-) | intracellular | 2.3.1.16, 2.3.1.9 | Afer_0106 or Afer_0261 | -
acetyl-CoA:enzyme N6-(dihydrolipoyl)lysine S-acetyltransferase | dihydrolipoylprotein + acetyl-CoA(4-) ⇌ CoA + [Dihydrolipoyllysine-residue acetyltransferase] S-acetyldihydrolipoyllysine | intracellular | 2.3.1.12 | Afer_0825 or Afer_0293 or Afer_0713 or Afer_0717 or Afer_0823 or Afer_0824 or Afer_0826 | -
R03270 | H(+) + [Dihydrolipoyllysine-residue acetyltransferase] S-acetyldihydrolipoyllysine + Thiamine diphosphate ⇌ 2-Hydroxyethyl-ThPP + Enzyme N6-(lipoyl)lysine | intracellular | 1.2.4.1 | Afer_0713 or Afer_0823 or Afer_0824 or Afer_0293 or Afer_0717 or Afer_0825 or Afer_0826 | -
pyruvate:thiamin diphosphate acetaldehydetransferase (decarboxylating) | H(+) + H(+) + pyruvate + Thiamine diphosphate ⇌ CO(2) + 2-Hydroxyethyl-ThPP | intracellular | 1.2.4.1, 2.2.1.6, 4.1.1.1 | Afer_0713 or Afer_0823 or Afer_0824 or Afer_1546 or Afer_1547 or Afer_1601 or Afer_0293 or Afer_0717 or Afer_0825 or Afer_0826 or MetaCyc_GHMR_723_MONOMER or MetaCyc_GHMR_836_MONOMER | -
GTP:oxaloacetate carboxy-lyase (adding GTP;phosphoenolpyruvate-forming) | H(+) + oxaloacetate + GTP ⇌ CO(2) + GDP(2-) + phosphoenolpyruvate | intracellular | 4.1.1.32 | Afer_0693 or Afer_0101 or MetaCyc_GHMR_703_MONOMER | -
ITP:oxaloacetate carboxy-lyase (adding ITP; phosphoenolpyruvate-forming) | H(+) + CO(2) + phosphoenolpyruvate + IDP ⇌ ITP(3-) + oxaloacetate | intracellular | 4.1.1.32, 4.1.1.49 | Afer_0693 or Afer_0101 | -
(S)-malate:NAD+ oxidoreductase | H(+) + NADH(2-) + oxaloacetate ⇌ NAD(+) + (S)-malate | intracellular | 1.1.1.299, 1.1.1.37, 1.1.1.38 | Afer_1880 | -
(S)-malate hydro-lyase (fumarate-forming) | H2O + fumarate(2-) ⇌ (S)-malate | intracellular | 4.2.1.2 | Afer_1786 or MetaCyc_GHMR_1828_MONOMER | -
(S)-malate:NAD+ oxidoreductase (decarboxylating) | NAD(+) + (S)-malate ⇌ NADH(2-) + CO(2) + pyruvate | intracellular | 1.1.1.38, 1.1.1.39, 1.1.1.40, 4.1.1.3 | Afer_0622 or Afer_1947 or MetaCyc_GHMR_1925_MONOMER or MetaCyc_GHMR_633_MONOMER or MetaCyc_GHMR_1995_MONOMER | -
phosphate:oxaloacetate carboxy-lyase (adding phosphate;phosphoenolpyruvate-forming) | H(+) + oxaloacetate + phosphate ⇌ CO(2) + H2O + phosphoenolpyruvate | intracellular | 4.1.1.31 | Afer_0101 or Afer_0693 | -
pyruvate:ferredoxin 2-oxidoreductase (CoA-acetylating) | H(+) + CO(2) + reduced ferredoxin + acetyl-CoA(4-) ⇌ CoA + oxidized ferredoxin + pyruvate | intracellular | 1.2.7.-, 1.2.7.1 | Afer_0293 or Afer_0713 or Afer_0717 or Afer_0823 or Afer_0824 or Afer_0825 or Afer_0826 | -
ATP:pyruvate 2-O-phosphotransferase | pyruvate + ATP ⇌ H(+) + ADP + phosphoenolpyruvate | intracellular | 2.7.1.40 | Afer_1114 or Afer_0765 or MetaCyc_GHMR_1134_MONOMER | -
ATP:pyruvate,phosphate phosphotransferase | pyruvate + ATP + phosphate ⇌ H(+) + diphosphate(3-) + AMP + phosphoenolpyruvate | intracellular | 2.7.9.1 | Afer_1262 or MetaCyc_GHMR_1288_MONOMER | -
NTP:pyruvate O2-phosphotransferase | pyruvate + ribonucleoside triphosphate ⇌ ribonucleoside diphosphate + phosphoenolpyruvate | intracellular | 2.7.1.40 | Afer_1114 | -
ATP:oxaloacetate carboxy-lyase (transphosphorylating;phosphoenolpyruvate-forming) | CO(2) + ADP + phosphoenolpyruvate ⇌ ATP + oxaloacetate | intracellular | 4.1.1.49 | Afer_0101 or Afer_0693 | -
(S)-Lactate:oxaloacetate oxidoreductase | pyruvate + (S)-malate ⇌ (S)-lactate + oxaloacetate | intracellular | 1.1.99.7 | Afer_1041 | -
(S)-Lactate:ferricytochrome-c 2-oxidoreductase | 2 H(+) + pyruvate + 2 ferrocytochrome c ⇌ (S)-lactate + 2 ferricytochrome c | intracellular | 1.1.2.3 | Afer_1041 | -
(S)-Lactate:NAD+ oxidoreductase | H(+) + NADH(2-) + pyruvate ⇌ (S)-lactate + NAD(+) | intracellular | 1.1.1.27 | Afer_1041 or MetaCyc_GHMR_1925_MONOMER | -
(S)-lactaldehyde:NAD+ oxidoreductase | H2O + (S)-lactaldehyde + NAD(+) ⇌ 2 H(+) + NADH(2-) + (S)-lactate | intracellular | 1.2.1.-, 1.2.1.21, 1.2.1.22 | - | -
enzyme N6-(dihydrolipoyl)lysine:NAD+ oxidoreductase | H(+) + NADH(2-) + Enzyme N6-(lipoyl)lysine ⇌ dihydrolipoylprotein + NAD(+) | intracellular | 1.8.1.4 | Afer_0293 or Afer_0717 or Afer_0826 or Afer_0718 or Afer_1732 or Afer_0713 or Afer_0823 or Afer_0824 or Afer_0825 | -
Acetaldehyde:NAD+ oxidoreductase | H2O + acetaldehyde + NAD(+) ⇌ 2 H(+) + NADH(2-) + acetate | intracellular | 1.17.1.4, 1.2.1.18, 1.2.1.19, 1.2.1.21, 1.2.1.22, 1.2.1.24, 1.2.1.28, 1.2.1.3, 1.2.1.31, 1.2.1.32, 1.2.1.36, 1.2.1.39, 1.2.1.41, 1.2.1.46, 1.2.1.47, 1.2.1.48, 1.2.1.5, 1.2.1.69, 1.2.1.8, 1.5.1.12 | MetaCyc_GHMR_97_MONOMER or MetaCyc_GHMR_583_MONOMER or MetaCyc_GHMR_1226_MONOMER or MetaCyc_GHMR_1408_MONOMER | -
ATP:acetate adenylyltransferase | H(+) + acetate + ATP ⇌ diphosphate(3-) + acetyl AMP | intracellular | 6.2.1.1 | Afer_1286 or Afer_1641 | -
acetyl adenylate:CoA acetyltransferase | H(+) + AMP + acetyl-CoA(4-) ⇌ CoA + acetyl AMP | intracellular | 6.2.1.1 | Afer_1286 or Afer_1641 | -
Acetate:CoA ligase (ADP-forming) | CoA + acetate + ATP ⇌ acetyl-CoA(4-) + ADP + phosphate | intracellular | 6.2.1.13 | Afer_1286 or Afer_1641 | -
acetyl-CoA:3-methyl-2-oxobutanoate C-acetyltransferase (thioester-hydrolysing, carboxymethyl-forming) | H2O + acetyl-CoA(4-) + 3-methyl-2-oxobutanoate ⇌ H(+) + CoA + (2S)-2-isopropylmalate(2-) | intracellular | 2.3.3.13, 4.1.3.12 | Afer_1529 or Afer_1538 or MetaCyc_GHMR_1564_MONOMER | -
Acetyl-CoA:carbon-dioxide ligase (ADP-forming) | H(+) + malonyl-CoA(5-) + ADP + phosphate ⇌ acetyl-CoA(4-) + ATP + bicarbonate | intracellular | 6.4.1.2 | Afer_0730 | -
Pyruvate:carbon-dioxide ligase (ADP-forming) | pyruvate + ATP + bicarbonate ⇌ H(+) + oxaloacetate + ADP + phosphate | intracellular | 6.4.1.1 | - | -
(S)-malate:NADP+ oxidoreductase | H(+) + oxaloacetate + NADPH ⇌ NADP(+) + (S)-malate | intracellular | 1.1.1.299, 1.1.1.82 | Afer_1880 or MetaCyc_GHMR_1925_MONOMER | -
(S)-Malate:NADP+ oxidoreductase(oxaloacetate-decarboxylating) | CO(2) + pyruvate + NADPH ⇌ NADP(+) + (S)-malate | intracellular | 1.1.1.38, 1.1.1.39, 1.1.1.40, 4.1.1.3 | MetaCyc_GHMR_1925_MONOMER | -
acetyl-CoA:glyoxylate C-acetyltransferase (thioester-hydrolysing, carboxymethyl-forming) | H2O + acetyl-CoA(4-) + glyoxylate ⇌ H(+) + CoA + (S)-malate | intracellular | 2.3.3.9, 4.1.3.2 | - | -
Acetyl-CoA:formate C-acetyltransferase | CoA + pyruvate ⇌ acetyl-CoA(4-) + formate | intracellular | 1.97.1.4, 2.3.1.54 | Afer_0293 or Afer_0713 or Afer_0717 or Afer_0823 or Afer_0824 or Afer_0825 or Afer_0826 | -
acetyl-CoA:phosphate acetyltransferase | CoA + acetyl phosphate(2-) ⇌ acetyl-CoA(4-) + phosphate | intracellular | 2.3.1.8 | - | -
acetaldehyde:NAD+ oxidoreductase (CoA-acetylating) | H(+) + NADH(2-) + acetyl-CoA(4-) ⇌ CoA + acetaldehyde + NAD(+) | intracellular | 1.2.1.10 | MetaCyc_GHMR_97_MONOMER or MetaCyc_GHMR_583_MONOMER or MetaCyc_GHMR_1226_MONOMER or MetaCyc_GHMR_1408_MONOMER | -
(R)-Lactate:NAD+ oxidoreductase | H(+) + NADH(2-) + pyruvate ⇌ (R)-lactate + NAD(+) | intracellular | 1.1.1.28 | MetaCyc_GHMR_1565_MONOMER | -
Acetyl-CoA hydrolase | H2O + acetyl-CoA(4-) ⇌ H(+) + CoA + acetate | intracellular | 3.1.2.1 | MetaCyc_GHMR_840_MONOMER | -
ATP:acetate phosphotransferase | acetyl phosphate(2-) + ADP ⇌ acetate + ATP | intracellular | 2.7.2.1, 2.7.2.15 | - | -
ATP:pyruvate,water phosphotransferase | H2O + pyruvate + ATP ⇌ 2 H(+) + AMP + phosphoenolpyruvate + phosphate | intracellular | 2.7.9.2 | Afer_1114 or MetaCyc_GHMR_1288_MONOMER | -
Succinate:ubiquinone oxidoreductase | succinate(2-) + Ubiquinone ⇌ Ubiquinol + fumarate(2-) | intracellular | 1.3.5.1 | Afer_0187 or Afer_0188 or Afer_0312 or Afer_0313 | -

Subsystem: Pyruvate metabolism